Reactions with no subsystem in Escherichia coli str. K-12 substr. MG1655 (part 119 of 165)
Subsystem of Merged_Matrix_Aarash_Sampling (opencobra/cobratoolbox), a genome-scale metabolic model of Escherichia coli str. K-12 substr. MG1655. It holds 21493 reactions and 207 genes.

reaction | equation | compartment | EC | gene rule | PMID
TU00236_cleavage | TU00236_mRNA_cleav_cplx + 282 H2O → RNase_III_dim_inact + 78 AMP C10H12N5O7P + b4167_v2_mRNA + b4168_v2_mRNA + b4169_v2_mRNA + b4170_v2_mRNA + b4171_v2_mRNA + b4172_v2_mRNA + b4173_v2_mRNA + b4174_v2_mRNA + b4175_v2_mRNA + 54 CMP C9H12N3O8P + 77 GMP C10H12N5O8P + 282 H+ + 65 UMP C9H11N2O9P | several | - | - | -
b4167_v2_mRNA_CONV | b4167_v2_mRNA → b4167_mRNA_1 | several | - | - | -
tl_ini_b4167_15_rib | b4167_mRNA_1 + 15 fmet_tRNA_met + 15 H2O + 15 rib_30_ini + 15 rib_50 → 15 IF1_inact + 15 IF2-GDP + 15 IF3_inact + 15 H+ + 15 Phosphate + rib_ini_b4167_15 | several | - | - | -
tl_ini_b4167_1_rib | b4167_mRNA_1 + fmet_tRNA_met + H2O + rib_30_ini + rib_50 → IF1_inact + IF2-GDP + IF3_inact + H+ + Phosphate + rib_ini_b4167_1 | several | - | - | -
tl_ini_b4167_30_rib | b4167_mRNA_1 + 30 fmet_tRNA_met + 30 H2O + 30 rib_30_ini + 30 rib_50 → 30 IF1_inact + 30 IF2-GDP + 30 IF3_inact + 30 H+ + 30 Phosphate + rib_ini_b4167_30 | several | - | - | -
b4168_v2_mRNA_CONV | b4168_v2_mRNA → b4168_mRNA_1 | several | - | - | -
tl_ini_b4168_1_rib | b4168_mRNA_1 + fmet_tRNA_met + H2O + rib_30_ini + rib_50 → IF1_inact + IF2-GDP + IF3_inact + H+ + Phosphate + rib_ini_b4168_1 | several | - | - | -
tl_ini_b4168_4_rib | b4168_mRNA_1 + 4 fmet_tRNA_met + 4 H2O + 4 rib_30_ini + 4 rib_50 → 4 IF1_inact + 4 IF2-GDP + 4 IF3_inact + 4 H+ + 4 Phosphate + rib_ini_b4168_4 | several | - | - | -
tl_ini_b4168_9_rib | b4168_mRNA_1 + 9 fmet_tRNA_met + 9 H2O + 9 rib_30_ini + 9 rib_50 → 9 IF1_inact + 9 IF2-GDP + 9 IF3_inact + 9 H+ + 9 Phosphate + rib_ini_b4168_9 | several | - | - | -
b4169_v2_mRNA_CONV | b4169_v2_mRNA → b4169_mRNA_1 | several | - | - | -
tl_ini_b4169_13_rib | b4169_mRNA_1 + 13 fmet_tRNA_met + 13 H2O + 13 rib_30_ini + 13 rib_50 → 13 IF1_inact + 13 IF2-GDP + 13 IF3_inact + 13 H+ + 13 Phosphate + rib_ini_b4169_13 | several | - | - | -
tl_ini_b4169_1_rib | b4169_mRNA_1 + fmet_tRNA_met + H2O + rib_30_ini + rib_50 → IF1_inact + IF2-GDP + IF3_inact + H+ + Phosphate + rib_ini_b4169_1 | several | - | - | -
tl_ini_b4169_26_rib | b4169_mRNA_1 + 26 fmet_tRNA_met + 26 H2O + 26 rib_30_ini + 26 rib_50 → 26 IF1_inact + 26 IF2-GDP + 26 IF3_inact + 26 H+ + 26 Phosphate + rib_ini_b4169_26 | several | - | - | -
b4170_v2_mRNA_CONV | b4170_v2_mRNA → b4170_mRNA_1 | several | - | - | -
tl_ini_b4170_18_rib | b4170_mRNA_1 + 18 fmet_tRNA_met + 18 H2O + 18 rib_30_ini + 18 rib_50 → 18 IF1_inact + 18 IF2-GDP + 18 IF3_inact + 18 H+ + 18 Phosphate + rib_ini_b4170_18 | several | - | - | -
tl_ini_b4170_1_rib | b4170_mRNA_1 + fmet_tRNA_met + H2O + rib_30_ini + rib_50 → IF1_inact + IF2-GDP + IF3_inact + H+ + Phosphate + rib_ini_b4170_1 | several | - | - | -
tl_ini_b4170_36_rib | b4170_mRNA_1 + 36 fmet_tRNA_met + 36 H2O + 36 rib_30_ini + 36 rib_50 → 36 IF1_inact + 36 IF2-GDP + 36 IF3_inact + 36 H+ + 36 Phosphate + rib_ini_b4170_36 | several | - | - | -
b4171_v2_mRNA_CONV | b4171_v2_mRNA → b4171_mRNA_1 | several | - | - | -
tl_ini_b4171_18_rib | b4171_mRNA_1 + 18 fmet_tRNA_met + 18 H2O + 18 rib_30_ini + 18 rib_50 → 18 IF1_inact + 18 IF2-GDP + 18 IF3_inact + 18 H+ + 18 Phosphate + rib_ini_b4171_18 | several | - | - | -
tl_ini_b4171_1_rib | b4171_mRNA_1 + fmet_tRNA_met + H2O + rib_30_ini + rib_50 → IF1_inact + IF2-GDP + IF3_inact + H+ + Phosphate + rib_ini_b4171_1 | several | - | - | -
tl_ini_b4171_9_rib | b4171_mRNA_1 + 9 fmet_tRNA_met + 9 H2O + 9 rib_30_ini + 9 rib_50 → 9 IF1_inact + 9 IF2-GDP + 9 IF3_inact + 9 H+ + 9 Phosphate + rib_ini_b4171_9 | several | - | - | -
b4172_v2_mRNA_CONV | b4172_v2_mRNA → b4172_mRNA_1 | several | - | - | -
tl_ini_b4172_1_rib | b4172_mRNA_1 + fmet_tRNA_met + H2O + rib_30_ini + rib_50 → IF1_inact + IF2-GDP + IF3_inact + H+ + Phosphate + rib_ini_b4172_1 | several | - | - | -
tl_ini_b4172_3_rib | b4172_mRNA_1 + 3 fmet_tRNA_met + 3 H2O + 3 rib_30_ini + 3 rib_50 → 3 IF1_inact + 3 IF2-GDP + 3 IF3_inact + 3 H+ + 3 Phosphate + rib_ini_b4172_3 | several | - | - | -
tl_ini_b4172_6_rib | b4172_mRNA_1 + 6 fmet_tRNA_met + 6 H2O + 6 rib_30_ini + 6 rib_50 → 6 IF1_inact + 6 IF2-GDP + 6 IF3_inact + 6 H+ + 6 Phosphate + rib_ini_b4172_6 | several | - | - | -
b4173_v2_mRNA_CONV | b4173_v2_mRNA → b4173_mRNA_1 | several | - | - | -
tl_ini_b4173_12_rib | b4173_mRNA_1 + 12 fmet_tRNA_met + 12 H2O + 12 rib_30_ini + 12 rib_50 → 12 IF1_inact + 12 IF2-GDP + 12 IF3_inact + 12 H+ + 12 Phosphate + rib_ini_b4173_12 | several | - | - | -
tl_ini_b4173_1_rib | b4173_mRNA_1 + fmet_tRNA_met + H2O + rib_30_ini + rib_50 → IF1_inact + IF2-GDP + IF3_inact + H+ + Phosphate + rib_ini_b4173_1 | several | - | - | -
tl_ini_b4173_25_rib | b4173_mRNA_1 + 25 fmet_tRNA_met + 25 H2O + 25 rib_30_ini + 25 rib_50 → 25 IF1_inact + 25 IF2-GDP + 25 IF3_inact + 25 H+ + 25 Phosphate + rib_ini_b4173_25 | several | - | - | -
b4174_v2_mRNA_CONV | b4174_v2_mRNA → b4174_mRNA_1 | several | - | - | -
tl_ini_b4174_12_rib | b4174_mRNA_1 + 12 fmet_tRNA_met + 12 H2O + 12 rib_30_ini + 12 rib_50 → 12 IF1_inact + 12 IF2-GDP + 12 IF3_inact + 12 H+ + 12 Phosphate + rib_ini_b4174_12 | several | - | - | -
tl_ini_b4174_1_rib | b4174_mRNA_1 + fmet_tRNA_met + H2O + rib_30_ini + rib_50 → IF1_inact + IF2-GDP + IF3_inact + H+ + Phosphate + rib_ini_b4174_1 | several | - | - | -
tl_ini_b4174_24_rib | b4174_mRNA_1 + 24 fmet_tRNA_met + 24 H2O + 24 rib_30_ini + 24 rib_50 → 24 IF1_inact + 24 IF2-GDP + 24 IF3_inact + 24 H+ + 24 Phosphate + rib_ini_b4174_24 | several | - | - | -
b4175_v2_mRNA_CONV | b4175_v2_mRNA → b4175_mRNA_1 | several | - | - | -
tl_ini_b4175_19_rib | b4175_mRNA_1 + 19 fmet_tRNA_met + 19 H2O + 19 rib_30_ini + 19 rib_50 → 19 IF1_inact + 19 IF2-GDP + 19 IF3_inact + 19 H+ + 19 Phosphate + rib_ini_b4175_19 | several | - | - | -
tl_ini_b4175_1_rib | b4175_mRNA_1 + fmet_tRNA_met + H2O + rib_30_ini + rib_50 → IF1_inact + IF2-GDP + IF3_inact + H+ + Phosphate + rib_ini_b4175_1 | several | - | - | -
tl_ini_b4175_9_rib | b4175_mRNA_1 + 9 fmet_tRNA_met + 9 H2O + 9 rib_30_ini + 9 rib_50 → 9 IF1_inact + 9 IF2-GDP + 9 IF3_inact + 9 H+ + 9 Phosphate + rib_ini_b4175_9 | several | - | - | -
tscr_elo_TU00238_ini_rho_dep | GreA_mono + GreB_mono + Mfd_mono + NusA_mono + NusG_mono + Rho_hexa + RpoZ_mono + transcr_ini_TU00238_cplx ⇌ transcr_elo_TU00238_cplx | several | - | - | -
tscr_elo_term_TU00238_rho_dep | 403 ATP C10H12N5O13P3 + 424 CTP C9H12N3O14P3 + 438 GTP C10H12N5O14P3 + 3 H2O + transcr_elo_TU00238_cplx + 391 UTP C9H11N2O15P3 → GreA_mono_inact + GreB_mono_inact + Mfd_mono_inact + NusA_mono_inact + NusG_mono_inact + Rho_hexa_inact + RpoZ_mono_inact + TU00238_DNA_neu + TU00238_mRNA + 3 ADP C10H12N5O10P2 + 3 H+ + hRNAP_inact + 3 Phosphate + 1653 Diphosphate | several | - | - | -
TU00238_DNA_act_bind | TU00238_DNA_neu → TU00238_DNA_act | several | - | - | -
tscr_ini_TU00238 | RNAP_70 + TU00238_DNA_act + 10 ATP C10H12N5O13P3 + 2 CTP C9H12N3O14P3 + 2 GTP C10H12N5O14P3 + 2 UTP C9H11N2O15P3 → RpoD_mono_inact + 15 Diphosphate + transcr_ini_TU00238_cplx | several | - | - | -
TU00238_cleavage_cplx | RNase_III_dim + TU00238_mRNA ⇌ TU00238_mRNA_cleav_cplx | several | - | - | -
TU00238_cleavage | TU00238_mRNA_cleav_cplx + 11 H2O → RNase_III_dim_inact + 3 AMP C10H12N5O7P + b1767_mRNA + b1768_mRNA + CMP C9H12N3O8P + 4 GMP C10H12N5O8P + 11 H+ + 2 UMP C9H11N2O9P | several | - | - | -
b1767_mRNA_CONV | b1767_mRNA → b1767_mRNA_1 | several | - | - | -
tl_ini_b1767_19_rib | b1767_mRNA_1 + 19 fmet_tRNA_met + 19 H2O + 19 rib_30_ini + 19 rib_50 → 19 IF1_inact + 19 IF2-GDP + 19 IF3_inact + 19 H+ + 19 Phosphate + rib_ini_b1767_19 | several | - | - | -
tl_ini_b1767_1_rib | b1767_mRNA_1 + fmet_tRNA_met + H2O + rib_30_ini + rib_50 → IF1_inact + IF2-GDP + IF3_inact + H+ + Phosphate + rib_ini_b1767_1 | several | - | - | -
tl_ini_b1767_9_rib | b1767_mRNA_1 + 9 fmet_tRNA_met + 9 H2O + 9 rib_30_ini + 9 rib_50 → 9 IF1_inact + 9 IF2-GDP + 9 IF3_inact + 9 H+ + 9 Phosphate + rib_ini_b1767_9 | several | - | - | -
b1768_mRNA_CONV | b1768_mRNA → b1768_mRNA_1 | several | - | - | -
tl_ini_b1768_12_rib | b1768_mRNA_1 + 12 fmet_tRNA_met + 12 H2O + 12 rib_30_ini + 12 rib_50 → 12 IF1_inact + 12 IF2-GDP + 12 IF3_inact + 12 H+ + 12 Phosphate + rib_ini_b1768_12 | several | - | - | -
tl_ini_b1768_1_rib | b1768_mRNA_1 + fmet_tRNA_met + H2O + rib_30_ini + rib_50 → IF1_inact + IF2-GDP + IF3_inact + H+ + Phosphate + rib_ini_b1768_1 | several | - | - | -
tl_ini_b1768_6_rib | b1768_mRNA_1 + 6 fmet_tRNA_met + 6 H2O + 6 rib_30_ini + 6 rib_50 → 6 IF1_inact + 6 IF2-GDP + 6 IF3_inact + 6 H+ + 6 Phosphate + rib_ini_b1768_6 | several | - | - | -
tscr_elo_TU00243_ini | GreA_mono + GreB_mono + Mfd_mono + NusA_mono + NusG_mono + RpoZ_mono + transcr_ini_TU00243_cplx ⇌ transcr_elo_TU00243_cplx | several | - | - | -
tscr_elo_term_TU00243 | 1607 ATP C10H12N5O13P3 + 1740 CTP C9H12N3O14P3 + 1903 GTP C10H12N5O14P3 + transcr_elo_TU00243_cplx + 1622 UTP C9H11N2O15P3 → GreA_mono_inact + GreB_mono_inact + Mfd_mono_inact + NusA_mono_inact + NusG_mono_inact + RpoZ_mono_inact + TU00243_DNA_neu + TU00243_mRNA + hRNAP_inact + 6872 Diphosphate | several | - | - | -
TU00243_DNA_act_bind | TU00243_DNA_neu → TU00243_DNA_act | several | - | - | -
tscr_ini_TU00243 | RNAP_70 + TU00243_DNA_act + ATP C10H12N5O13P3 + 4 CTP C9H12N3O14P3 + 5 GTP C10H12N5O14P3 + 6 UTP C9H11N2O15P3 → RpoD_mono_inact + 15 Diphosphate + transcr_ini_TU00243_cplx | several | - | - | -
TU00243_cleavage_cplx | RNase_III_dim + TU00243_mRNA ⇌ TU00243_mRNA_cleav_cplx | several | - | - | -
TU00243_cleavage | TU00243_mRNA_cleav_cplx + 245 H2O → RNase_III_dim_inact + 65 AMP C10H12N5O7P + b3731_mRNA + b3732_mRNA + b3733_mRNA + b3734_mRNA + b3735_mRNA + b3736_mRNA + b3737_mRNA + b3738_mRNA + b3739_mRNA + 43 CMP C9H12N3O8P + 70 GMP C10H12N5O8P + 245 H+ + 59 UMP C9H11N2O9P | several | - | - | -
b3731_mRNA_CONV | b3731_mRNA → b3731_mRNA_1 | several | - | - | -
b3732_mRNA_CONV | b3732_mRNA → b3732_mRNA_1 | several | - | - | -
b3733_mRNA_CONV | b3733_mRNA → b3733_mRNA_1 | several | - | - | -
b3734_mRNA_CONV | b3734_mRNA → b3734_mRNA_1 | several | - | - | -
b3735_mRNA_CONV | b3735_mRNA → b3735_mRNA_1 | several | - | - | -
b3736_mRNA_CONV | b3736_mRNA → b3736_mRNA_1 | several | - | - | -
b3737_mRNA_CONV | b3737_mRNA → b3737_mRNA_1 | several | - | - | -
b3738_mRNA_CONV | b3738_mRNA → b3738_mRNA_1 | several | - | - | -
b3739_mRNA_CONV | b3739_mRNA → b3739_mRNA_1 | several | - | - | -
tl_ini_b3739_1_rib | b3739_mRNA_1 + fmet_tRNA_met + H2O + rib_30_ini + rib_50 → IF1_inact + IF2-GDP + IF3_inact + H+ + Phosphate + rib_ini_b3739_1 | several | - | - | -
tl_ini_b3739_3_rib | b3739_mRNA_1 + 3 fmet_tRNA_met + 3 H2O + 3 rib_30_ini + 3 rib_50 → 3 IF1_inact + 3 IF2-GDP + 3 IF3_inact + 3 H+ + 3 Phosphate + rib_ini_b3739_3 | several | - | - | -
tl_ini_b3739_7_rib | b3739_mRNA_1 + 7 fmet_tRNA_met + 7 H2O + 7 rib_30_ini + 7 rib_50 → 7 IF1_inact + 7 IF2-GDP + 7 IF3_inact + 7 H+ + 7 Phosphate + rib_ini_b3739_7 | several | - | - | -
tscr_elo_TU00256_ini | GreA_mono + GreB_mono + Mfd_mono + NusA_mono + NusG_mono + RpoZ_mono + transcr_ini_TU00256_cplx ⇌ transcr_elo_TU00256_cplx | several | - | - | -
tscr_elo_term_TU00256 | 442 ATP C10H12N5O13P3 + 478 CTP C9H12N3O14P3 + 550 GTP C10H12N5O14P3 + transcr_elo_TU00256_cplx + 444 UTP C9H11N2O15P3 → GreA_mono_inact + GreB_mono_inact + Mfd_mono_inact + NusA_mono_inact + NusG_mono_inact + RpoZ_mono_inact + TU00256_DNA_neu + TU00256_mRNA + hRNAP_inact + 1914 Diphosphate | several | - | - | -
TU00256_DNA_act_bind | TU00256_DNA_neu → TU00256_DNA_act | several | - | - | -
tscr_ini_TU00256 | RNAP_70 + TU00256_DNA_act + 5 ATP C10H12N5O13P3 + 2 CTP C9H12N3O14P3 + 5 GTP C10H12N5O14P3 + 4 UTP C9H11N2O15P3 → RpoD_mono_inact + 15 Diphosphate + transcr_ini_TU00256_cplx | several | - | - | -
TU00256_cleavage_cplx | RNase_III_dim + TU00256_mRNA ⇌ TU00256_mRNA_cleav_cplx | several | - | - | -
TU00256_cleavage | TU00256_mRNA_cleav_cplx + 17 H2O → RNase_III_dim_inact + 4 AMP C10H12N5O7P + b2477_mRNA + b2478_mRNA + 6 GMP C10H12N5O8P + 17 H+ + 6 UMP C9H11N2O9P | several | - | - | -
b2477_mRNA_CONV | b2477_mRNA → b2477_mRNA_1 | several | - | - | -
b2478_mRNA_CONV | b2478_mRNA → b2478_mRNA_1 | several | - | - | -
tl_ini_b2478_17_rib | b2478_mRNA_1 + 17 fmet_tRNA_met + 17 H2O + 17 rib_30_ini + 17 rib_50 → 17 IF1_inact + 17 IF2-GDP + 17 IF3_inact + 17 H+ + 17 Phosphate + rib_ini_b2478_17 | several | - | - | -
tl_ini_b2478_1_rib | b2478_mRNA_1 + fmet_tRNA_met + H2O + rib_30_ini + rib_50 → IF1_inact + IF2-GDP + IF3_inact + H+ + Phosphate + rib_ini_b2478_1 | several | - | - | -
tl_ini_b2478_8_rib | b2478_mRNA_1 + 8 fmet_tRNA_met + 8 H2O + 8 rib_30_ini + 8 rib_50 → 8 IF1_inact + 8 IF2-GDP + 8 IF3_inact + 8 H+ + 8 Phosphate + rib_ini_b2478_8 | several | - | - | -
tscr_elo_TU00258_ini_rho_dep | GreA_mono + GreB_mono + Mfd_mono + NusA_mono + NusG_mono + Rho_hexa + RpoZ_mono + transcr_ini_TU00258_cplx ⇌ transcr_elo_TU00258_cplx | several | - | - | -
tscr_elo_term_TU00258_rho_dep | 384 ATP C10H12N5O13P3 + 350 CTP C9H12N3O14P3 + 386 GTP C10H12N5O14P3 + 3 H2O + transcr_elo_TU00258_cplx + 339 UTP C9H11N2O15P3 → GreA_mono_inact + GreB_mono_inact + Mfd_mono_inact + NusA_mono_inact + NusG_mono_inact + Rho_hexa_inact + RpoZ_mono_inact + TU00258_DNA_neu + TU00258_mRNA + 3 ADP C10H12N5O10P2 + 3 H+ + hRNAP_inact + 3 Phosphate + 1456 Diphosphate | several | - | - | -
TU00258_DNA_act_bind | TU00258_DNA_neu → TU00258_DNA_act | several | - | - | -
tscr_ini_TU00258 | RNAP_70 + TU00258_DNA_act + 4 ATP C10H12N5O13P3 + 2 CTP C9H12N3O14P3 + 4 GTP C10H12N5O14P3 + 6 UTP C9H11N2O15P3 → RpoD_mono_inact + 15 Diphosphate + transcr_ini_TU00258_cplx | several | - | - | -
TU00258_cleavage_cplx | RNase_III_dim + TU00258_mRNA ⇌ TU00258_mRNA_cleav_cplx | several | - | - | -
TU00258_cleavage | TU00258_mRNA_cleav_cplx + 15 H2O → RNase_III_dim_inact + 7 AMP C10H12N5O7P + b3287_mRNA + b3288_mRNA + 2 CMP C9H12N3O8P + 3 GMP C10H12N5O8P + 15 H+ + 2 UMP C9H11N2O9P | several | - | - | -
b3287_mRNA_CONV | b3287_mRNA → b3287_mRNA_1 | several | - | - | -
tl_ini_b3287_1_rib | b3287_mRNA_1 + fmet_tRNA_met + H2O + rib_30_ini + rib_50 → IF1_inact + IF2-GDP + IF3_inact + H+ + Phosphate + rib_ini_b3287_1 | several | - | - | -
tl_ini_b3287_4_rib | b3287_mRNA_1 + 4 fmet_tRNA_met + 4 H2O + 4 rib_30_ini + 4 rib_50 → 4 IF1_inact + 4 IF2-GDP + 4 IF3_inact + 4 H+ + 4 Phosphate + rib_ini_b3287_4 | several | - | - | -
tl_ini_b3287_9_rib | b3287_mRNA_1 + 9 fmet_tRNA_met + 9 H2O + 9 rib_30_ini + 9 rib_50 → 9 IF1_inact + 9 IF2-GDP + 9 IF3_inact + 9 H+ + 9 Phosphate + rib_ini_b3287_9 | several | - | - | -
b3288_mRNA_CONV | b3288_mRNA → b3288_mRNA_1 | several | - | - | -
tl_ini_b3288_18_rib | b3288_mRNA_1 + 18 fmet_tRNA_met + 18 H2O + 18 rib_30_ini + 18 rib_50 → 18 IF1_inact + 18 IF2-GDP + 18 IF3_inact + 18 H+ + 18 Phosphate + rib_ini_b3288_18 | several | - | - | -
tl_ini_b3288_1_rib | b3288_mRNA_1 + fmet_tRNA_met + H2O + rib_30_ini + rib_50 → IF1_inact + IF2-GDP + IF3_inact + H+ + Phosphate + rib_ini_b3288_1 | several | - | - | -
tl_ini_b3288_9_rib | b3288_mRNA_1 + 9 fmet_tRNA_met + 9 H2O + 9 rib_30_ini + 9 rib_50 → 9 IF1_inact + 9 IF2-GDP + 9 IF3_inact + 9 H+ + 9 Phosphate + rib_ini_b3288_9 | several | - | - | -
tscr_elo_TU00277_ini | GreA_mono + GreB_mono + Mfd_mono + NusA_mono + NusG_mono + RpoZ_mono + transcr_ini_TU00277_cplx ⇌ transcr_elo_TU00277_cplx | several | - | - | -
tscr_elo_term_TU00277 | 636 ATP C10H12N5O13P3 + 626 CTP C9H12N3O14P3 + 762 GTP C10H12N5O14P3 + transcr_elo_TU00277_cplx + 624 UTP C9H11N2O15P3 → GreA_mono_inact + GreB_mono_inact + Mfd_mono_inact + NusA_mono_inact + NusG_mono_inact + RpoZ_mono_inact + TU00277_DNA_neu + TU00277_mRNA + hRNAP_inact + 2648 Diphosphate | several | - | - | -
TU00277_DNA_act_bind | TU00277_DNA_neu → TU00277_DNA_act | several | - | - | -
tscr_ini_TU00277 | RNAP_70 + TU00277_DNA_act + 7 ATP C10H12N5O13P3 + 2 CTP C9H12N3O14P3 + 5 GTP C10H12N5O14P3 + 2 UTP C9H11N2O15P3 → RpoD_mono_inact + 15 Diphosphate + transcr_ini_TU00277_cplx | several | - | - | -
TU00277_cleavage_cplx | RNase_III_dim + TU00277_mRNA ⇌ TU00277_mRNA_cleav_cplx | several | - | - | -
TU00277_cleavage | TU00277_mRNA_cleav_cplx + 100 H2O → RNase_III_dim_inact + 30 AMP C10H12N5O7P + b3178_v1_mRNA + b3179_v1_mRNA + 15 CMP C9H12N3O8P + 25 GMP C10H12N5O8P + 100 H+ + 29 UMP C9H11N2O9P | several | - | - | -
b3178_v1_mRNA_CONV | b3178_v1_mRNA → b3178_mRNA_1 | several | - | - | -
b3179_v1_mRNA_CONV | b3179_v1_mRNA → b3179_mRNA_1 | several | - | - | -
tscr_elo_TU00281_ini | GreA_mono + GreB_mono + Mfd_mono + NusA_mono + NusG_mono + RpoZ_mono + transcr_ini_TU00281_cplx ⇌ transcr_elo_TU00281_cplx | several | - | - | -
tscr_elo_term_TU00281 | 676 ATP C10H12N5O13P3 + 793 CTP C9H12N3O14P3 + 869 GTP C10H12N5O14P3 + transcr_elo_TU00281_cplx + 637 UTP C9H11N2O15P3 → GreA_mono_inact + GreB_mono_inact + Mfd_mono_inact + NusA_mono_inact + NusG_mono_inact + RpoZ_mono_inact + TU00281_DNA_neu + TU00281_mRNA + hRNAP_inact + 2975 Diphosphate | several | - | - | -
TU00281_DNA_act_bind | TU00281_DNA_neu → TU00281_DNA_act | several | - | - | -
tscr_ini_TU00281 | RNAP_70 + TU00281_DNA_act + 7 ATP C10H12N5O13P3 + CTP C9H12N3O14P3 + 3 GTP C10H12N5O14P3 + 5 UTP C9H11N2O15P3 → RpoD_mono_inact + 15 Diphosphate + transcr_ini_TU00281_cplx | several | - | - | -
TU00281_cleavage_cplx | RNase_III_dim + TU00281_mRNA ⇌ TU00281_mRNA_cleav_cplx | several | - | - | -
TU00281_cleavage | TU00281_mRNA_cleav_cplx + 10 H2O → RNase_III_dim_inact + AMP C10H12N5O7P + b3559_mRNA + b3560_mRNA + 2 CMP C9H12N3O8P + 5 GMP C10H12N5O8P + 10 H+ + UMP C9H11N2O9P | several | - | - | -
b3559_mRNA_CONV | b3559_mRNA → b3559_mRNA_1 | several | - | - | -
tl_ini_b3559_1_rib | b3559_mRNA_1 + fmet_tRNA_met + H2O + rib_30_ini + rib_50 → IF1_inact + IF2-GDP + IF3_inact + H+ + Phosphate + rib_ini_b3559_1 | several | - | - | -
tl_ini_b3559_20_rib | b3559_mRNA_1 + 20 fmet_tRNA_met + 20 H2O + 20 rib_30_ini + 20 rib_50 → 20 IF1_inact + 20 IF2-GDP + 20 IF3_inact + 20 H+ + 20 Phosphate + rib_ini_b3559_20 | several | - | - | -
tl_ini_b3559_40_rib | b3559_mRNA_1 + 40 fmet_tRNA_met + 40 H2O + 40 rib_30_ini + 40 rib_50 → 40 IF1_inact + 40 IF2-GDP + 40 IF3_inact + 40 H+ + 40 Phosphate + rib_ini_b3559_40 | several | - | - | -
b3560_mRNA_CONV | b3560_mRNA → b3560_mRNA_1 | several | - | - | -
tl_ini_b3560_17_rib | b3560_mRNA_1 + 17 fmet_tRNA_met + 17 H2O + 17 rib_30_ini + 17 rib_50 → 17 IF1_inact + 17 IF2-GDP + 17 IF3_inact + 17 H+ + 17 Phosphate + rib_ini_b3560_17 | several | - | - | -
tl_ini_b3560_1_rib | b3560_mRNA_1 + fmet_tRNA_met + H2O + rib_30_ini + rib_50 → IF1_inact + IF2-GDP + IF3_inact + H+ + Phosphate + rib_ini_b3560_1 | several | - | - | -
tl_ini_b3560_8_rib | b3560_mRNA_1 + 8 fmet_tRNA_met + 8 H2O + 8 rib_30_ini + 8 rib_50 → 8 IF1_inact + 8 IF2-GDP + 8 IF3_inact + 8 H+ + 8 Phosphate + rib_ini_b3560_8 | several | - | - | -
tscr_elo_TU00285_ini_rho_dep | GreA_mono + GreB_mono + Mfd_mono + NusA_mono + NusG_mono + Rho_hexa + RpoZ_mono + transcr_ini_TU00285_cplx ⇌ transcr_elo_TU00285_cplx | several | - | - | -
tscr_elo_term_TU00285_rho_dep | 1694 ATP C10H12N5O13P3 + 1936 CTP C9H12N3O14P3 + 2044 GTP C10H12N5O14P3 + 3 H2O + transcr_elo_TU00285_cplx + 1543 UTP C9H11N2O15P3 → GreA_mono_inact + GreB_mono_inact + Mfd_mono_inact + NusA_mono_inact + NusG_mono_inact + Rho_hexa_inact + RpoZ_mono_inact + TU00285_DNA_neu + TU00285_mRNA + 3 ADP C10H12N5O10P2 + 3 H+ + hRNAP_inact + 3 Phosphate + 7214 Diphosphate | several | - | - | -
TU00285_DNA_act_bind | TU00285_DNA_neu → TU00285_DNA_act | several | - | - | -
tscr_ini_TU00285 | RNAP_70 + TU00285_DNA_act + 5 ATP C10H12N5O13P3 + 4 CTP C9H12N3O14P3 + 3 GTP C10H12N5O14P3 + 4 UTP C9H11N2O15P3 → RpoD_mono_inact + 15 Diphosphate + transcr_ini_TU00285_cplx | several | - | - | -
TU00285_cleavage_cplx | RNase_III_dim + TU00285_mRNA ⇌ TU00285_mRNA_cleav_cplx | several | - | - | -
TU00285_cleavage | TU00285_mRNA_cleav_cplx + 158 H2O → RNase_III_dim_inact + 39 AMP C10H12N5O7P + b2018_mRNA + b2019_mRNA + b2020_mRNA + b2021_mRNA + b2022_mRNA + b2023_mRNA + b2024_mRNA + b2025_mRNA + b2026_mRNA + 32 CMP C9H12N3O8P + 41 GMP C10H12N5O8P + 158 H+ + 38 UMP C9H11N2O9P | several | - | - | -
b2018_mRNA_CONV | b2018_mRNA → b2018_mRNA_1 | several | - | - | -
tl_ini_b2018_0_rib | b2018_mRNA_1 → rib_ini_b2018_0 | several | - | - | -
tl_elo_b2018_0_rib1 | rib_ini_b2018_0 → rib_70_elo1_b2018_0_cplx | several | - | - | -
tl_elo_b2018_0_rib2 | rib_70_elo1_b2018_0_cplx → rib_70_elo2_b2018_0_cplx | several | - | - | -
tl_term_b2018_0_rib1 | rib_70_elo2_b2018_0_cplx ⇌ tl_term_b2018_0_rib_cplx | several | - | - | -
tl_term_b2018_0_rib2 | tl_term_b2018_0_rib_cplx → b2018_mRNA_2 | several | - | - | -
b2018_mRNA_degr1 | Orn_dim + 12 ATP C10H12N5O13P3 + b2018_mRNA_2 + degradosome + 12 H2O ⇌ 12 ADP C10H12N5O10P2 + b2018_mRNA_2_degr + 12 H+ + 12 Phosphate | several | - | - | -
b2018_mRNA_degr2 | b2018_mRNA_2_degr + 50 H2O → Orn_dim_inact + 16 AMP C10H12N5O7P + ATP C10H12N5O13P3 + 17 CMP C9H12N3O8P + degradosome_inact + 5 GMP C10H12N5O8P + 50 H+ + 12 UMP C9H11N2O9P | several | - | - | -
b2018_CONV2 | b2018_mRNA_2 → b2018_mRNA_1 | several | - | - | -
tl_ini_b2018_1_rib | b2018_mRNA_1 + fmet_tRNA_met + H2O + rib_30_ini + rib_50 → IF1_inact + IF2-GDP + IF3_inact + H+ + Phosphate + rib_ini_b2018_1 | several | - | - | -
b2019_mRNA_CONV | b2019_mRNA → b2019_mRNA_1 | several | - | - | -
tl_ini_b2019_17_rib | b2019_mRNA_1 + 17 fmet_tRNA_met + 17 H2O + 17 rib_30_ini + 17 rib_50 → 17 IF1_inact + 17 IF2-GDP + 17 IF3_inact + 17 H+ + 17 Phosphate + rib_ini_b2019_17 | several | - | - | -
tl_ini_b2019_1_rib | b2019_mRNA_1 + fmet_tRNA_met + H2O + rib_30_ini + rib_50 → IF1_inact + IF2-GDP + IF3_inact + H+ + Phosphate + rib_ini_b2019_1 | several | - | - | -
tl_ini_b2019_8_rib | b2019_mRNA_1 + 8 fmet_tRNA_met + 8 H2O + 8 rib_30_ini + 8 rib_50 → 8 IF1_inact + 8 IF2-GDP + 8 IF3_inact + 8 H+ + 8 Phosphate + rib_ini_b2019_8 | several | - | - | -
b2020_mRNA_CONV | b2020_mRNA → b2020_mRNA_1 | several | - | - | -
tl_ini_b2020_12_rib | b2020_mRNA_1 + 12 fmet_tRNA_met + 12 H2O + 12 rib_30_ini + 12 rib_50 → 12 IF1_inact + 12 IF2-GDP + 12 IF3_inact + 12 H+ + 12 Phosphate + rib_ini_b2020_12 | several | - | - | -
tl_ini_b2020_1_rib | b2020_mRNA_1 + fmet_tRNA_met + H2O + rib_30_ini + rib_50 → IF1_inact + IF2-GDP + IF3_inact + H+ + Phosphate + rib_ini_b2020_1 | several | - | - | -
tl_ini_b2020_25_rib | b2020_mRNA_1 + 25 fmet_tRNA_met + 25 H2O + 25 rib_30_ini + 25 rib_50 → 25 IF1_inact + 25 IF2-GDP + 25 IF3_inact + 25 H+ + 25 Phosphate + rib_ini_b2020_25 | several | - | - | -
b2021_mRNA_CONV | b2021_mRNA → b2021_mRNA_1 | several | - | - | -
tl_ini_b2021_10_rib | b2021_mRNA_1 + 10 fmet_tRNA_met + 10 H2O + 10 rib_30_ini + 10 rib_50 → 10 IF1_inact + 10 IF2-GDP + 10 IF3_inact + 10 H+ + 10 Phosphate + rib_ini_b2021_10 | several | - | - | -
tl_ini_b2021_1_rib | b2021_mRNA_1 + fmet_tRNA_met + H2O + rib_30_ini + rib_50 → IF1_inact + IF2-GDP + IF3_inact + H+ + Phosphate + rib_ini_b2021_1 | several | - | - | -
tl_ini_b2021_20_rib | b2021_mRNA_1 + 20 fmet_tRNA_met + 20 H2O + 20 rib_30_ini + 20 rib_50 → 20 IF1_inact + 20 IF2-GDP + 20 IF3_inact + 20 H+ + 20 Phosphate + rib_ini_b2021_20 | several | - | - | -
b2022_mRNA_CONV | b2022_mRNA → b2022_mRNA_1 | several | - | - | -
b2023_mRNA_CONV | b2023_mRNA → b2023_mRNA_1 | several | - | - | -
b2024_mRNA_CONV | b2024_mRNA → b2024_mRNA_1 | several | - | - | -
b2025_mRNA_CONV | b2025_mRNA → b2025_mRNA_1 | several | - | - | -
b2026_mRNA_CONV | b2026_mRNA → b2026_mRNA_1 | several | - | - | -
tscr_elo_TU00291_ini_rho_dep | GreA_mono + GreB_mono + Mfd_mono + NusA_mono + NusG_mono + Rho_hexa + RpoZ_mono + transcr_ini_TU00291_cplx ⇌ transcr_elo_TU00291_cplx | several | - | - | -
tscr_elo_term_TU00291_rho_dep | 1325 ATP C10H12N5O13P3 + 1487 CTP C9H12N3O14P3 + 1697 GTP C10H12N5O14P3 + 3 H2O + transcr_elo_TU00291_cplx + 1299 UTP C9H11N2O15P3 → GreA_mono_inact + GreB_mono_inact + Mfd_mono_inact + NusA_mono_inact + NusG_mono_inact + Rho_hexa_inact + RpoZ_mono_inact + TU00291_DNA_neu + TU00291_mRNA + 3 ADP C10H12N5O10P2 + 3 H+ + hRNAP_inact + 3 Phosphate + 5805 Diphosphate | several | - | - | -
TU00291_DNA_act_bind | TU00291_DNA_neu → TU00291_DNA_act | several | - | - | -
tscr_ini_TU00291 | RNAP_70 + TU00291_DNA_act + 5 ATP C10H12N5O13P3 + 3 CTP C9H12N3O14P3 + 5 GTP C10H12N5O14P3 + 3 UTP C9H11N2O15P3 → RpoD_mono_inact + 15 Diphosphate + transcr_ini_TU00291_cplx | several | - | - | -
TU00291_cleavage_cplx | RNase_III_dim + TU00291_mRNA ⇌ TU00291_mRNA_cleav_cplx | several | - | - | -
TU00291_cleavage | TU00291_mRNA_cleav_cplx + 171 H2O → RNase_III_dim_inact + 50 AMP C10H12N5O7P + b0025_mRNA + b0026_mRNA + b0027_mRNA + b0028_mRNA + b0029_mRNA + 44 CMP C9H12N3O8P + 38 GMP C10H12N5O8P + 171 H+ + 35 UMP C9H11N2O9P | several | - | - | -
b0025_mRNA_CONV | b0025_mRNA → b0025_mRNA_1 | several | - | - | -
b0026_mRNA_CONV | b0026_mRNA → b0026_mRNA_1 | several | - | - | -
b0027_mRNA_CONV | b0027_mRNA → b0027_mRNA_1 | several | - | - | -
b0028_mRNA_CONV | b0028_mRNA → b0028_mRNA_1 | several | - | - | -
b0029_mRNA_CONV | b0029_mRNA → b0029_mRNA_1 | several | - | - | -
tscr_elo_TU00296_ini_rho_dep | GreA_mono + GreB_mono + Mfd_mono + NusA_mono + NusG_mono + Rho_hexa + RpoZ_mono + transcr_ini_TU00296_cplx ⇌ transcr_elo_TU00296_cplx | several | - | - | -
tscr_elo_term_TU00296_rho_dep | 724 ATP C10H12N5O13P3 + 957 CTP C9H12N3O14P3 + 1031 GTP C10H12N5O14P3 + 3 H2O + transcr_elo_TU00296_cplx + 894 UTP C9H11N2O15P3 → GreA_mono_inact + GreB_mono_inact + Mfd_mono_inact + NusA_mono_inact + NusG_mono_inact + Rho_hexa_inact + RpoZ_mono_inact + TU00296_DNA_neu + TU00296_mRNA + 3 ADP C10H12N5O10P2 + 3 H+ + hRNAP_inact + 3 Phosphate + 3603 Diphosphate | several | - | - | -
TU00296_DNA_act_bind | TU00296_DNA_neu → TU00296_DNA_act | several | - | - | -
tscr_ini_TU00296 | RNAP_70 + TU00296_DNA_act + 5 ATP C10H12N5O13P3 + 4 CTP C9H12N3O14P3 + 3 GTP C10H12N5O14P3 + 4 UTP C9H11N2O15P3 → RpoD_mono_inact + 15 Diphosphate + transcr_ini_TU00296_cplx | several | - | - | -
TU00296_cleavage_cplx | RNase_III_dim + TU00296_mRNA ⇌ TU00296_mRNA_cleav_cplx | several | - | - | -
TU00296_cleavage | TU00296_mRNA_cleav_cplx + 2 H2O → RNase_III_dim_inact + b3603_v1_mRNA + b3604_v1_mRNA + b3605_v1_mRNA + 2 H+ | several | - | - | -
b3603_v1_mRNA_CONV | b3603_v1_mRNA → b3603_mRNA_1 | several | - | - | -
tl_ini_b3603_16_rib | b3603_mRNA_1 + 16 fmet_tRNA_met + 16 H2O + 16 rib_30_ini + 16 rib_50 → 16 IF1_inact + 16 IF2-GDP + 16 IF3_inact + 16 H+ + 16 Phosphate + rib_ini_b3603_16 | several | - | - | -
tl_ini_b3603_1_rib | b3603_mRNA_1 + fmet_tRNA_met + H2O + rib_30_ini + rib_50 → IF1_inact + IF2-GDP + IF3_inact + H+ + Phosphate + rib_ini_b3603_1 | several | - | - | -
tl_ini_b3603_32_rib | b3603_mRNA_1 + 32 fmet_tRNA_met + 32 H2O + 32 rib_30_ini + 32 rib_50 → 32 IF1_inact + 32 IF2-GDP + 32 IF3_inact + 32 H+ + 32 Phosphate + rib_ini_b3603_32 | several | - | - | -
b3604_v1_mRNA_CONV | b3604_v1_mRNA → b3604_mRNA_1 | several | - | - | -
tl_ini_b3604_15_rib | b3604_mRNA_1 + 15 fmet_tRNA_met + 15 H2O + 15 rib_30_ini + 15 rib_50 → 15 IF1_inact + 15 IF2-GDP + 15 IF3_inact + 15 H+ + 15 Phosphate + rib_ini_b3604_15 | several | - | - | -
tl_ini_b3604_1_rib | b3604_mRNA_1 + fmet_tRNA_met + H2O + rib_30_ini + rib_50 → IF1_inact + IF2-GDP + IF3_inact + H+ + Phosphate + rib_ini_b3604_1 | several | - | - | -
tl_ini_b3604_7_rib | b3604_mRNA_1 + 7 fmet_tRNA_met + 7 H2O + 7 rib_30_ini + 7 rib_50 → 7 IF1_inact + 7 IF2-GDP + 7 IF3_inact + 7 H+ + 7 Phosphate + rib_ini_b3604_7 | several | - | - | -
b3605_v1_mRNA_CONV | b3605_v1_mRNA → b3605_mRNA_1 | several | - | - | -
tl_ini_b3605_11_rib | b3605_mRNA_1 + 11 fmet_tRNA_met + 11 H2O + 11 rib_30_ini + 11 rib_50 → 11 IF1_inact + 11 IF2-GDP + 11 IF3_inact + 11 H+ + 11 Phosphate + rib_ini_b3605_11 | several | - | - | -
tl_ini_b3605_1_rib | b3605_mRNA_1 + fmet_tRNA_met + H2O + rib_30_ini + rib_50 → IF1_inact + IF2-GDP + IF3_inact + H+ + Phosphate + rib_ini_b3605_1 | several | - | - | -
tl_ini_b3605_23_rib | b3605_mRNA_1 + 23 fmet_tRNA_met + 23 H2O + 23 rib_30_ini + 23 rib_50 → 23 IF1_inact + 23 IF2-GDP + 23 IF3_inact + 23 H+ + 23 Phosphate + rib_ini_b3605_23 | several | - | - | -
tscr_elo_TU00304_ini_rho_dep | GreA_mono + GreB_mono + Mfd_mono + NusA_mono + NusG_mono + Rho_hexa + RpoZ_mono + transcr_ini_TU00304_cplx ⇌ transcr_elo_TU00304_cplx | several | - | - | -
tscr_elo_term_TU00304_rho_dep | 1053 ATP C10H12N5O13P3 + 1157 CTP C9H12N3O14P3 + 1390 GTP C10H12N5O14P3 + 3 H2O + transcr_elo_TU00304_cplx + 1149 UTP C9H11N2O15P3 → GreA_mono_inact + GreB_mono_inact + Mfd_mono_inact + NusA_mono_inact + NusG_mono_inact + Rho_hexa_inact + RpoZ_mono_inact + TU00304_DNA_neu + TU00304_mRNA + 3 ADP C10H12N5O10P2 + 3 H+ + hRNAP_inact + 3 Phosphate + 4746 Diphosphate | several | - | - | -
TU00304_DNA_act_bind | TU00304_DNA_neu → TU00304_DNA_act | several | - | - | -
tscr_ini_TU00304 | RNAP_70 + TU00304_DNA_act + 7 ATP C10H12N5O13P3 + CTP C9H12N3O14P3 + 2 GTP C10H12N5O14P3 + 6 UTP C9H11N2O15P3 → RpoD_mono_inact + 15 Diphosphate + transcr_ini_TU00304_cplx | several | - | - | -
TU00304_cleavage_cplx | RNase_III_dim + TU00304_mRNA ⇌ TU00304_mRNA_cleav_cplx | several | - | - | -
TU00304_cleavage | TU00304_mRNA_cleav_cplx + 77 H2O → RNase_III_dim_inact + 16 AMP C10H12N5O7P + b3247_mRNA + b3248_mRNA + b3249_mRNA + b3250_mRNA + b3251_mRNA + 15 CMP C9H12N3O8P + 21 GMP C10H12N5O8P + 77 H+ + 21 UMP C9H11N2O9P | several | - | - | -
b3247_mRNA_CONV | b3247_mRNA → b3247_mRNA_1 | several | - | - | -
tl_ini_b3247_14_rib | b3247_mRNA_1 + 14 fmet_tRNA_met + 14 H2O + 14 rib_30_ini + 14 rib_50 → 14 IF1_inact + 14 IF2-GDP + 14 IF3_inact + 14 H+ + 14 Phosphate + rib_ini_b3247_14 | several | - | - | -
tl_ini_b3247_1_rib | b3247_mRNA_1 + fmet_tRNA_met + H2O + rib_30_ini + rib_50 → IF1_inact + IF2-GDP + IF3_inact + H+ + Phosphate + rib_ini_b3247_1 | several | - | - | -
tl_ini_b3247_28_rib | b3247_mRNA_1 + 28 fmet_tRNA_met + 28 H2O + 28 rib_30_ini + 28 rib_50 → 28 IF1_inact + 28 IF2-GDP + 28 IF3_inact + 28 H+ + 28 Phosphate + rib_ini_b3247_28 | several | - | - | -
b3248_mRNA_CONV | b3248_mRNA → b3248_mRNA_1 | several | - | - | -
tl_ini_b3248_11_rib | b3248_mRNA_1 + 11 fmet_tRNA_met + 11 H2O + 11 rib_30_ini + 11 rib_50 → 11 IF1_inact + 11 IF2-GDP + 11 IF3_inact + 11 H+ + 11 Phosphate + rib_ini_b3248_11 | several | - | - | -
tl_ini_b3248_1_rib | b3248_mRNA_1 + fmet_tRNA_met + H2O + rib_30_ini + rib_50 → IF1_inact + IF2-GDP + IF3_inact + H+ + Phosphate + rib_ini_b3248_1 | several | - | - | -
tl_ini_b3248_5_rib | b3248_mRNA_1 + 5 fmet_tRNA_met + 5 H2O + 5 rib_30_ini + 5 rib_50 → 5 IF1_inact + 5 IF2-GDP + 5 IF3_inact + 5 H+ + 5 Phosphate + rib_ini_b3248_5 | several | - | - | -
b3249_mRNA_CONV | b3249_mRNA → b3249_mRNA_1 | several | - | - | -
tl_ini_b3249_1_rib | b3249_mRNA_1 + fmet_tRNA_met + H2O + rib_30_ini + rib_50 → IF1_inact + IF2-GDP + IF3_inact + H+ + Phosphate + rib_ini_b3249_1 | several | - | - | -
tl_ini_b3249_4_rib | b3249_mRNA_1 + 4 fmet_tRNA_met + 4 H2O + 4 rib_30_ini + 4 rib_50 → 4 IF1_inact + 4 IF2-GDP + 4 IF3_inact + 4 H+ + 4 Phosphate + rib_ini_b3249_4 | several | - | - | -
tl_ini_b3249_9_rib | b3249_mRNA_1 + 9 fmet_tRNA_met + 9 H2O + 9 rib_30_ini + 9 rib_50 → 9 IF1_inact + 9 IF2-GDP + 9 IF3_inact + 9 H+ + 9 Phosphate + rib_ini_b3249_9 | several | - | - | -
b3250_mRNA_CONV | b3250_mRNA → b3250_mRNA_1 | several | - | - | -
tl_ini_b3250_10_rib | b3250_mRNA_1 + 10 fmet_tRNA_met + 10 H2O + 10 rib_30_ini + 10 rib_50 → 10 IF1_inact + 10 IF2-GDP + 10 IF3_inact + 10 H+ + 10 Phosphate + rib_ini_b3250_10 | several | - | - | -
tl_ini_b3250_1_rib | b3250_mRNA_1 + fmet_tRNA_met + H2O + rib_30_ini + rib_50 → IF1_inact + IF2-GDP + IF3_inact + H+ + Phosphate + rib_ini_b3250_1 | several | - | - | -
tl_ini_b3250_21_rib | b3250_mRNA_1 + 21 fmet_tRNA_met + 21 H2O + 21 rib_30_ini + 21 rib_50 → 21 IF1_inact + 21 IF2-GDP + 21 IF3_inact + 21 H+ + 21 Phosphate + rib_ini_b3250_21 | several | - | - | -
b3251_mRNA_CONV | b3251_mRNA → b3251_mRNA_1 | several | - | - | -
tl_ini_b3251_10_rib | b3251_mRNA_1 + 10 fmet_tRNA_met + 10 H2O + 10 rib_30_ini + 10 rib_50 → 10 IF1_inact + 10 IF2-GDP + 10 IF3_inact + 10 H+ + 10 Phosphate + rib_ini_b3251_10 | several | - | - | -
tl_ini_b3251_1_rib | b3251_mRNA_1 + fmet_tRNA_met + H2O + rib_30_ini + rib_50 → IF1_inact + IF2-GDP + IF3_inact + H+ + Phosphate + rib_ini_b3251_1 | several | - | - | -
tl_ini_b3251_20_rib | b3251_mRNA_1 + 20 fmet_tRNA_met + 20 H2O + 20 rib_30_ini + 20 rib_50 → 20 IF1_inact + 20 IF2-GDP + 20 IF3_inact + 20 H+ + 20 Phosphate + rib_ini_b3251_20 | several | - | - | -
tscr_elo_TU00309_ini_rho_dep | GreA_mono + GreB_mono + Mfd_mono + NusA_mono + NusG_mono + Rho_hexa + RpoZ_mono + transcr_ini_TU00309_cplx ⇌ transcr_elo_TU00309_cplx | several | - | - | -
tscr_elo_term_TU00309_rho_dep | 579 ATP C10H12N5O13P3 + 544 CTP C9H12N3O14P3 + 594 GTP C10H12N5O14P3 + 3 H2O + transcr_elo_TU00309_cplx + 465 UTP C9H11N2O15P3 → GreA_mono_inact + GreB_mono_inact + Mfd_mono_inact + NusA_mono_inact + NusG_mono_inact + Rho_hexa_inact + RpoZ_mono_inact + TU00309_DNA_neu + TU00309_mRNA + 3 ADP C10H12N5O10P2 + 3 H+ + hRNAP_inact + 3 Phosphate + 2179 Diphosphate | several | - | - | -
TU00309_DNA_act_bind | TU00309_DNA_neu → TU00309_DNA_act | several | - | - | -
tscr_ini_TU00309 | RNAP_70 + TU00309_DNA_act + 4 ATP C10H12N5O13P3 + 4 CTP C9H12N3O14P3 + 7 GTP C10H12N5O14P3 + UTP C9H11N2O15P3 → RpoD_mono_inact + 15 Diphosphate + transcr_ini_TU00309_cplx | several | - | - | -
TU00309_cleavage_cplx | RNase_III_dim + TU00309_mRNA ⇌ TU00309_mRNA_cleav_cplx | several | - | - | -
TU00309_cleavage | TU00309_mRNA_cleav_cplx + 63 H2O → RNase_III_dim_inact + 13 AMP C10H12N5O7P + b2741_v2_mRNA + b2742_v1_mRNA + 15 CMP C9H12N3O8P + 19 GMP C10H12N5O8P + 63 H+ + 15 UMP C9H11N2O9P | several | - | - | -
b2741_v2_mRNA_CONV | b2741_v2_mRNA → b2741_mRNA_1 | several | - | - | -
tl_ini_b2741_19_rib | b2741_mRNA_1 + 19 fmet_tRNA_met + 19 H2O + 19 rib_30_ini + 19 rib_50 → 19 IF1_inact + 19 IF2-GDP + 19 IF3_inact + 19 H+ + 19 Phosphate + rib_ini_b2741_19 | several | - | - | -
tl_ini_b2741_1_rib | b2741_mRNA_1 + fmet_tRNA_met + H2O + rib_30_ini + rib_50 → IF1_inact + IF2-GDP + IF3_inact + H+ + Phosphate + rib_ini_b2741_1 | several | - | - | -
tl_ini_b2741_9_rib | b2741_mRNA_1 + 9 fmet_tRNA_met + 9 H2O + 9 rib_30_ini + 9 rib_50 → 9 IF1_inact + 9 IF2-GDP + 9 IF3_inact + 9 H+ + 9 Phosphate + rib_ini_b2741_9 | several | - | - | -
b2742_v1_mRNA_CONV | b2742_v1_mRNA → b2742_mRNA_1 | several | - | - | -
tl_ini_b2742_11_rib | b2742_mRNA_1 + 11 fmet_tRNA_met + 11 H2O + 11 rib_30_ini + 11 rib_50 → 11 IF1_inact + 11 IF2-GDP + 11 IF3_inact + 11 H+ + 11 Phosphate + rib_ini_b2742_11 | several | - | - | -
tl_ini_b2742_1_rib | b2742_mRNA_1 + fmet_tRNA_met + H2O + rib_30_ini + rib_50 → IF1_inact + IF2-GDP + IF3_inact + H+ + Phosphate + rib_ini_b2742_1 | several | - | - | -
tl_ini_b2742_22_rib | b2742_mRNA_1 + 22 fmet_tRNA_met + 22 H2O + 22 rib_30_ini + 22 rib_50 → 22 IF1_inact + 22 IF2-GDP + 22 IF3_inact + 22 H+ + 22 Phosphate + rib_ini_b2742_22 | several | - | - | -
tscr_elo_TU00310_ini | GreA_mono + GreB_mono + Mfd_mono + NusA_mono + NusG_mono + RpoZ_mono + transcr_ini_TU00310_cplx ⇌ transcr_elo_TU00310_cplx | several | - | - | -
tscr_elo_term_TU00310 | 3017 ATP C10H12N5O13P3 + 3996 CTP C9H12N3O14P3 + 4340 GTP C10H12N5O14P3 + transcr_elo_TU00310_cplx + 3656 UTP C9H11N2O15P3 → GreA_mono_inact + GreB_mono_inact + Mfd_mono_inact + NusA_mono_inact + NusG_mono_inact + RpoZ_mono_inact + TU00310_DNA_neu + TU00310_mRNA + hRNAP_inact + 15009 Diphosphate | several | - | - | -
TU00310_DNA_act_bind | TU00310_DNA_neu → TU00310_DNA_act | several | - | - | -
tscr_ini_TU00310 | RNAP_70 + TU00310_DNA_act + 6 ATP C10H12N5O13P3 + 2 CTP C9H12N3O14P3 + 3 GTP C10H12N5O14P3 + 5 UTP C9H11N2O15P3 → RpoD_mono_inact + 15 Diphosphate + transcr_ini_TU00310_cplx | several | - | - | -
TU00310_cleavage_cplx | RNase_III_dim + TU00310_mRNA ⇌ TU00310_mRNA_cleav_cplx | several | - | - | -
TU00310_cleavage | TU00310_mRNA_cleav_cplx + 542 H2O → RNase_III_dim_inact + 117 AMP C10H12N5O7P + b2276_v1_mRNA + b2277_v1_mRNA + b2278_v1_mRNA + b2279_v1_mRNA + b2280_v1_mRNA + b2281_v1_mRNA + b2282_v1_mRNA + b2283_v1_mRNA + b2284_v1_mRNA + b2285_v1_mRNA + b2286_v1_mRNA + b2287_v1_mRNA + b2288_v1_mRNA + 135 CMP C9H12N3O8P + 142 GMP C10H12N5O8P + 542 H+ + 136 UMP C9H11N2O9P | several | - | - | -
b2276_v1_mRNA_CONV | b2276_v1_mRNA → b2276_mRNA_1 | several | - | - | -
tl_ini_b2276_12_rib | b2276_mRNA_1 + 12 fmet_tRNA_met + 12 H2O + 12 rib_30_ini + 12 rib_50 → 12 IF1_inact + 12 IF2-GDP + 12 IF3_inact + 12 H+ + 12 Phosphate + rib_ini_b2276_12 | several | - | - | -
tl_ini_b2276_1_rib | b2276_mRNA_1 + fmet_tRNA_met + H2O + rib_30_ini + rib_50 → IF1_inact + IF2-GDP + IF3_inact + H+ + Phosphate + rib_ini_b2276_1 | several | - | - | -
tl_ini_b2276_25_rib | b2276_mRNA_1 + 25 fmet_tRNA_met + 25 H2O + 25 rib_30_ini + 25 rib_50 → 25 IF1_inact + 25 IF2-GDP + 25 IF3_inact + 25 H+ + 25 Phosphate + rib_ini_b2276_25 | several | - | - | -
b2277_v1_mRNA_CONV | b2277_v1_mRNA → b2277_mRNA_1 | several | - | - | -
tl_ini_b2277_14_rib | b2277_mRNA_1 + 14 fmet_tRNA_met + 14 H2O + 14 rib_30_ini + 14 rib_50 → 14 IF1_inact + 14 IF2-GDP + 14 IF3_inact + 14 H+ + 14 Phosphate + rib_ini_b2277_14 | several | - | - | -
tl_ini_b2277_1_rib | b2277_mRNA_1 + fmet_tRNA_met + H2O + rib_30_ini + rib_50 → IF1_inact + IF2-GDP + IF3_inact + H+ + Phosphate + rib_ini_b2277_1 | several | - | - | -
tl_ini_b2277_29_rib | b2277_mRNA_1 + 29 fmet_tRNA_met + 29 H2O + 29 rib_30_ini + 29 rib_50 → 29 IF1_inact + 29 IF2-GDP + 29 IF3_inact + 29 H+ + 29 Phosphate + rib_ini_b2277_29 | several | - | - | -
b2278_v1_mRNA_CONV | b2278_v1_mRNA → b2278_mRNA_1 | several | - | - | -
tl_ini_b2278_18_rib | b2278_mRNA_1 + 18 fmet_tRNA_met + 18 H2O + 18 rib_30_ini + 18 rib_50 → 18 IF1_inact + 18 IF2-GDP + 18 IF3_inact + 18 H+ + 18 Phosphate + rib_ini_b2278_18 | several | - | - | -
tl_ini_b2278_1_rib | b2278_mRNA_1 + fmet_tRNA_met + H2O + rib_30_ini + rib_50 → IF1_inact + IF2-GDP + IF3_inact + H+ + Phosphate + rib_ini_b2278_1 | several | - | - | -
tl_ini_b2278_36_rib | b2278_mRNA_1 + 36 fmet_tRNA_met + 36 H2O + 36 rib_30_ini + 36 rib_50 → 36 IF1_inact + 36 IF2-GDP + 36 IF3_inact + 36 H+ + 36 Phosphate + rib_ini_b2278_36 | several | - | - | -